Cardiolipin Biosynthesis CL(16:0/16:1(9Z)/16:1(11Z)/18:0) (PW012526)

Organism: Saccharomyces cerevisiae S288C
Source: YMDB

Reactions of these enzymes among the pathway's metabolites:
1. PA(16:0/16:1(9Z)) + Hydrogen Ion + Cytidine triphosphate => Pyrophosphate + CDP-DG(16:0/16:1(9Z)); enzyme: Phosphatidate cytidylyltransferase (CDS1), Phosphatidate cytidylyltransferase, mitochondrial (TAM41)
2. CDP-DG(16:0/16:1(9Z)) + Glycerol 3-phosphate => PGP(16:0/16:1(9Z)) + Hydrogen Ion + Cytidine monophosphate; enzyme: CDP-diacylglycerol--glycerol-3-phosphate 3-phosphatidyltransferase (PGS1)
3. PGP(16:0/16:1(9Z)) + Water => Phosphate + PG(16:0/16:1(9Z)); enzyme: Phosphatidylglycerophosphatase GEP4, mitochondrial (GEP4)
4. PG(16:0/16:1(9Z)) + CDP-DG(16:1(11Z)/18:0) => Cytidine monophosphate + Hydrogen Ion + CL(16:0/16:1(9Z)/16:1(11Z)/18:0); enzyme: Cardiolipin synthase (CRD1)
5. CL(16:0/16:1(9Z)/16:1(11Z)/18:0) => 1-MLCL(0:0/16:0/16:0/16:0); enzyme: Cld1p (N1P9W4)
6. 2-MLCL(16:0/16:0/16:0/0:0) => CL(16:0/16:1(9Z)/16:1(11Z)/18:0); enzyme: Taz1p (N1NWI7)

Proteins:
Probable 1-acyl-sn-glycerol-3-phosphate acyltransferase (SLC1, YDL052C, P33333); Glycerol-3-phosphate O-acyltransferase 1 (GPT1, YBL011W, P32784); Glycerol-3-phosphate O-acyltransferase 2 (GPT2, YKR067W, P36148); Lysophospholipid acyltransferase (ALE1, YOR175C, Q08548); CDP-diacylglycerol--glycerol-3-phosphate 3-phosphatidyltransferase (PGS1, YCL004W, P25578); Phosphatidate cytidylyltransferase (CDS1, YBR029C, P38221); Cardiolipin synthase (CRD1, YDL142C, Q07560); Lipase 5 (TGL5, YOR081C, Q12043); Lipase 4 (TGL4, YKR089C, P36165); Phosphatidylglycerophosphatase GEP4, mitochondrial (GEP4, YHR100C, P38812); Taz1p (N1NWI7); Cld1p (N1P9W4); Mitochondrial distribution and morphology protein 35 (MDM35, YKL053C-A, O60200); Mitochondrial distribution and morphology protein 10 (MDM10, YAL010C, P18409); Maintenance of mitochondrial morphology protein 1 (MMM1, YLL006W, P41800); Mitochondrial distribution and morphology protein 34 (MDM34, YGL219C, P53083); Phosphatidate cytidylyltransferase, mitochondrial (TAM41, YGR046W, P53230); Protein UPS1, mitochondrial (UPS1, YLR193C, Q05776); Lysophosphatidic acid:oleoyl-CoA acyltransferase 1 (LOA1, YPR139C, Q06508); Mitochondrial distribution and morphology protein 12 (MDM12, YOL009C, Q92328)

Metabolites:
Coenzyme A; Glycerol 3-phosphate; Pyrophosphate; LPA(16:0/0:0); Cytidine triphosphate; Palmityl-CoA; Dihydroxyacetone phosphate; Cytidine monophosphate; NADPH; NADP; hexadec-2-enoyl-CoA; palmitoyl-CoA; hydron; water; phosphate; PA(16:0/16:1(9Z)); PG(16:0/16:1(9Z)); CL(16:0/16:1(9Z)/16:1(11Z)/18:0); 1-MLCL(0:0/16:0/16:0/16:0); 2-MLCL(16:0/16:0/16:0/0:0); CDP-DG(16:0/16:1(9Z)); CDP-DG(16:1(11Z)/18:0); PGP(16:0/16:1(9Z)); Glycerone phosphate